657318.4 (emmamglass/PATHGENN): D-Alanine metabolism
Organism: Agathobacter rectalis DSM 17629
3 reactions and 6 genes.
The model file names no subsystems; reactions are grouped by the subsystem or pathway that their identifiers have in BiGG, VMH, KEGG or MetaCyc, so a group may be only a fragment of its pathway.
Gene identifiers with a prefix, such as ert:EUR_16270, appear to be sequence matches in KEGG and can belong to other species.

- L-Alanine ⇌ D-Alanine in the cytosol. ALAR (EC 5.1.1.1), encoded by ert:EUR_16270 or rrs:RoseRS_2559.
- ATP + 2 D-Alanine → ADP + Phosphate + H+ + Ala-Ala in the cytosol. ALAALAr (EC 6.3.2.4), encoded by ert:EUR_08380.
- (Ribitol phosphate)n + ATP + D-Alanine ⇌ O-D-Alanyl-poly(ribitol phosphate) + PPi + AMP + H+ in the cytosol. D-Alanine:poly(ribitol phosphate) ligase (AMP-forming) (EC 6.1.1.13), encoded by csb:CLSA_c43220 or ert:EUR_25070 or ert:EUR_25080.

Genes: ert:EUR_16270, rrs:RoseRS_2559, ert:EUR_08380, csb:CLSA_c43220, ert:EUR_25070, ert:EUR_25080